One subsystem of Lactobacillus ruminis ATCC 25644 (Tjmoutinho/Lactobacillus), a genome-scale metabolic model of Ligilactobacillus ruminis ATCC 25644: 3 reactions and 3 genes.
The model file names no subsystems; reactions are grouped by the subsystem or pathway that their identifiers have in BiGG, VMH, KEGG or MetaCyc, so a group may be only a fragment of its pathway.

- H2O + Cys-Gly <-> Glycine + L-Cysteine in the cytosol. L-cysteinylglycine dipeptidase (EC 3.4.11.1, 3.4.11.2, 3.4.11.23), encoded by 525362_._12_._peg_._1945 or 525362_._12_._peg_._457.
- L-Glutamate + Cys-Gly -> H2O + GSH in the cytosol. glutathione gamma-glutamylaminopeptidase (EC 2.3.2.2, 3.4.19.13), no gene assigned.
- 2 GSH + H2S2O3 <-> H+ + Sulfite + Oxidized glutathione + H2S in the cytosol. Thiosulfate:thiol sulfurtransferase (EC 2.8.1.3), encoded by 525362_._12_._peg_._411.

Genes: 525362_._12_._peg_._1945, 525362_._12_._peg_._457, 525362_._12_._peg_._411

Subsystem: Glutathione metabolism